One subsystem of Cecum.out.p_ctg.gfa.seq.fa.len.linear.fa.bin.684 (ParkinsonLab/ChickenGIT_modeling), a genome-scale metabolic model of an organism or community that the file does not name: 5 reactions and 1 gene.

1. alpha-D-Glucose 1-phosphate 1,6-phosphomutase, EC 5.4.2.2, 2.7.5.1
   Glucose-1-phosphate <-> D-glucose-6-phosphate  (cytosol)
   Genes: sequence_10_38137_36653

2. D-Ribose 1,5-phosphomutase, EC 5.4.2.2, 2.7.5.1
   Ribose 1-phosphate <-> ribose-5-phosphate  (cytosol)
   Genes: sequence_10_38137_36653

3. alpha-D-Hexose 1-phosphate 1,6-phosphomutase, EC 5.4.2.2, 2.7.5.1
   alpha-D-Hexose 1-phosphate <-> alpha-D-Hexose 6-phosphate  (cytosol)
   Genes: sequence_10_38137_36653

4. alpha-D-glucose 1,6-phosphomutase, EC 5.4.2.2, 2.7.5.1
   Glucose-1-phosphate <-> beta-D-Glucose 6-phosphate  (cytosol)
   Genes: sequence_10_38137_36653

5. D-Ribose 1,5-phosphomutase, EC 5.4.2.2, 2.7.5.1
   Ribose 1-phosphate <-> alpha-D-Ribose 5-phosphate  (cytosol)
   Genes: sequence_10_38137_36653

Subsystem: streptomycin biosynthesis